Anthocyanin biosynthesis in Lacticaseibacillus rhamnosus
Subsystem of Lactobacillus rhamnosus LOCK908 (Tjmoutinho/Lactobacillus), a genome-scale metabolic model of Lacticaseibacillus rhamnosus. It holds 6 reactions and 1 gene.
The model file names no subsystems; reactions are grouped by the subsystem or pathway that their identifiers have in BiGG, VMH, KEGG or MetaCyc, so a group may be only a fragment of its pathway.

reaction | equation | compartment | EC | gene rule | PMID
hydroxycinnamoyl-CoA:anthocyanidin 3,5-diglucoside 5-O-glucoside-6'''-O-hydroxycinnamoyltransferase | 4-Coumaroyl-CoA + Pelargonin <-> CoA + Pelargonidin 3-O-beta-D-glucoside 5-O-(6-coumaroyl-beta-D-glucoside) | cytosol | 2.3.1.153 | 1318634_._3_._peg_._2587 | -
hydroxycinnamoyl-CoA:anthocyanidin 3,5-diglucoside 5-O-glucoside-6'''-O-hydroxycinnamoyltransferase | Caffeoyl-CoA + Cyanin <-> CoA + Cyanidin 3-glucoside 5-caffeoylglucoside | cytosol | 2.3.1.153 | 1318634_._3_._peg_._2587 | -
hydroxycinnamoyl-CoA:anthocyanidin 3,5-diglucoside 5-O-glucoside-6'''-O-hydroxycinnamoyltransferase | Caffeoyl-CoA + Delphin <-> CoA + Delphinidin 3-glucoside 5-caffoyl-glucoside | cytosol | 2.3.1.153 | 1318634_._3_._peg_._2587 | -
hydroxycinnamoyl-CoA:anthocyanidin 3,5-diglucoside 5-O-glucoside-6'''-O-hydroxycinnamoyltransferase | 4-Coumaroyl-CoA + Delphin <-> CoA + Delphinidin 3-O-beta-D-glucoside 5-O-(6-coumaroyl-beta-D-glucoside) | cytosol | 2.3.1.153 | 1318634_._3_._peg_._2587 | -
hydroxycinnamoyl-CoA:anthocyanidin 3,5-diglucoside 5-O-glucoside-6'''-O-hydroxycinnamoyltransferase | Caffeoyl-CoA + Pelargonin <-> CoA + Pelargonidin 3-glucoside 5-caffeoylglucoside | cytosol | 2.3.1.153 | 1318634_._3_._peg_._2587 | -
hydroxycinnamoyl-CoA:anthocyanidin 3,5-diglucoside 5-O-glucoside-6'''-O-hydroxycinnamoyltransferase | 4-Coumaroyl-CoA + Cyanin <-> CoA + Cyanidin 3-O-beta-D-glucoside 5-O-(6-coumaroyl-beta-D-glucoside) | cytosol | 2.3.1.153 | 1318634_._3_._peg_._2587 | -